One subsystem of GCA_025147325.1 (dienerlab/2026_strain_course), a genome-scale metabolic model of an organism or community that the file does not name: 7 reactions and 3 genes.

1. pyruvate:NAD+ 2-oxidoreductase (CoA-acetylating), EC 1.8.1.4
   Pyruvate + NAD + CoA -> CO2 + NADH + Acetyl-CoA  (cytosol)
   Genes: CP102262_1_665

2. glycine synthase, EC 1.4.4.2
   NAD + Glycine + Tetrahydrofolate -> CO2 + NADH + NH3 + 5-10-Methylenetetrahydrofolate  (cytosol)
   Genes: CP102262_1_2564

3. Dihydrolipoamide:NAD+ oxidoreductase, EC 1.8.1.4
   NAD + Dihydrolipoamide <-> H+ + NADH + Lipoamide  (cytosol)
   Genes: CP102262_1_3307 or CP102262_1_665

4. 2-oxoadipate dehydrogenase complex, EC 1.8.1.4
   H+ + NAD + CoA + 2-Oxoadipate -> CO2 + NADH + Glutaryl-CoA  (cytosol)
   Genes: CP102262_1_3307 or CP102262_1_665

5. dihydrolipoylprotein:NAD+ oxidoreductase, EC 1.8.1.4
   NAD + Dihydrolipolprotein <-> H+ + NADH + Lipoylprotein  (cytosol)
   Genes: CP102262_1_3307 or CP102262_1_665

6. 2-Oxoglutarate dehydrogenase complex, EC 1.8.1.4
   NAD + 2-Oxoglutarate + CoA -> CO2 + NADH + Succinyl-CoA  (cytosol)
   Genes: CP102262_1_3307 or CP102262_1_665

7. enzyme N6-(dihydrolipoyl)lysine:NAD+ oxidoreductase, EC 1.8.1.4
   NAD + Dihydrolipoamide-E <-> H+ + NADH + Enzyme N6-(lipoyl)lysine  (cytosol)
   Genes: CP102262_1_3307 or CP102262_1_665

Genes: CP102262_1_665, CP102262_1_2564, CP102262_1_3307

Subsystem: 2-oxoisovalerate decarboxylation to isobutanoyl-CoA